Cardiolipin Biosynthesis CL(16:0/16:0/i-17:0/21:0) (SMP0223538)

Organism: Homo sapiens
Category: Metabolite Pathway / Metabolic

Summary
Cardiolipin (CL) is an important component of the inner mitochondrial membrane where it constitutes about 20% of the total lipid composition. It is essential for the optimal function of numerous enzymes that are involved in mitochondrial energy metabolism (Wikipedia). Cardiolipin biosynthesis occurs mainly in the mitochondria, but there also exists an alternative synthesis route for CDP-diacylglycerol that takes place in the endoplasmic reticulum. This second route may supplement this pathway. All membrane-localized enzymes are coloured dark green in the image. First, dihydroxyacetone phosphate (or glycerone phosphate) from glycolysis is used by the cytosolic enzyme glycerol-3-phosphate dehydrogenase [NAD(+)] to synthesize sn-glycerol 3-phosphate. Second, the mitochondrial outer membrane enzyme glycerol-3-phosphate acyltransferase esterifies an acyl-group to the sn-1 position of sn-glycerol 3-phosphate to form 1-acyl-sn-glycerol 3-phosphate (lysophosphatidic acid or LPA). Third, the enzyme 1-acyl-sn-glycerol-3-phosphate acyltransferase converts LPA into phosphatidic acid (PA or 1,2-diacyl-sn-glycerol 3-phosphate) by esterifying an acyl-group to the sn-2 position of the glycerol backbone. PA is then transferred to the inner mitochondrial membrane to continue cardiolipin synthesis. Fourth, magnesium-dependent phosphatidate cytidylyltransferase catalyzes the conversion of PA into CDP-diacylglycerol. Fifth, CDP-diacylglycerol--glycerol-3-phosphate 3-phosphatidyltransferase synthesizes phosphatidylglycerophosphate (PGP). Sixth, phosphatidylglycerophosphatase and protein-tyrosine phosphatase dephosphorylates PGP to form phosphatidylglycerol (PG). Last, cardiolipin synthase catalyzes the synthesis of cardiolipin by transferring a phosphatidyl group from a second CDP-diacylglycerol to PG. It requires a divalent metal cation cofactor.

Reactions among these elements
1. Dihydroxyacetone phosphate + NADH => Glycerol 3-phosphate + NAD; enzyme: Glycerol-3-phosphate dehydrogenase [NAD(+)], cytoplasmic (GPD1)

Proteins
Glycerol-3-phosphate dehydrogenase [NAD(+)], cytoplasmic (GPD1, P21695); 1-Acyl-sn-glycerol-3-phosphate acyltransferase epsilon (AGPAT5, Q9NUQ2); Phosphatidate cytidylyltransferase 2 (CDS2, O95674); CDP-diacylglycerol--glycerol-3-phosphate 3-phosphatidyltransferase, mitochondrial (PGS1, Q32NB8); Phosphatidylglycerophosphatase and protein-tyrosine phosphatase 1 (PTPMT1, Q8WUK0); Cardiolipin synthase (CRLS1, Q9UJA2); Glycerol-3-phosphate acyltransferase

Genes in the diagram
GPAM

Metabolites
CDP-DG(14:0/14:0); CDP-DG(16:0/14:0); Coenzyme A; Cytidine monophosphate; Cytidine triphosphate; Dihydroxyacetone phosphate; Glycerol 3-phosphate; Hydrogen Ion; LysoPA(16:0/0:0); NAD; NADH; Oleoyl-CoA; PA(16:0/14:0); PG(16:0/16:0); PGP(16:0/14:0); Phosphate; Pyrophosphate; Tetradecanoyl-CoA ; Water

References
PMID 16678169, PMID 21173190, PMID 22409430, PMID 16460752, PMID 24549054, PMID 7772607, PMID 14702039, PMID 17974005